One subsystem of Lactobacillus acetotolerans strain NBRC 13120 (Tjmoutinho/Lactobacillus), a genome-scale metabolic model of Lactobacillus acetotolerans: 18 reactions and 4 genes.
The model file names no subsystems; reactions are grouped by the subsystem or pathway that their identifiers have in BiGG, VMH, KEGG or MetaCyc, so a group may be only a fragment of its pathway.

reaction | equation | compartment | EC | gene rule | PMID
Dodecanoyl-[acyl-carrier protein]:malonyl-CoA C-acyltransferase(decarboxylating, oxoacyl- and enoyl-reducing) | NADH + 2 H+ + (2E)-Dodecenoyl-[acp] → NAD + Dodecanoyl-ACP | cytosol | 1.3.1.9, 2.3.1.86 | 1600_._4_._peg_._635 | -
dodecanoyl-[acyl-carrier-protein]:malonyl-[acyl-carrier-protein] C-acyltransferase (decarboxylating) | Dodecanoyl-ACP + Malonyl-acyl-carrierprotein- → CO2 + 3-oxotetradecanoyl-acp + ACP | cytosol | 2.3.1.179, 2.3.1.180, 2.3.1.41 | 1600_._4_._peg_._625 and 1600_._4_._peg_._629 | -
[Acyl-carrier-protein] acetyltransferase | CoA + H+ + hexadecanoyl-acp ⇌ Palmitoyl-CoA + ACP | cytosol | - | 1600_._4_._peg_._627 | -
Malonyl-CoA:[acyl-carrier-protein] S-malonyltransferase | H+ + Malonyl-CoA + ACP ⇌ CoA + Malonyl-acyl-carrierprotein- | cytosol | 2.3.1.39, 2.3.1.85, 2.3.1.86 | 1600_._4_._peg_._627 | -
butyryl-[acyl-carrier protein]:malonyl-[acyl-carrier-protein] C-acyltransferase (decarboxylating) | Butyryl-ACP + Malonyl-acyl-carrierprotein- → CO2 + 3-Oxohexanoyl-[acp] + ACP | cytosol | 2.3.1.179, 2.3.1.180, 2.3.1.41 | 1600_._4_._peg_._625 and 1600_._4_._peg_._629 | -
acetyl-CoA:[acyl-carrier-protein] S-acetyltransferase | Acetyl-CoA + ACP ⇌ CoA + Acetyl-ACP | cytosol | 2.3.1.179, 2.3.1.180, 2.3.1.38 | 1600_._4_._peg_._625 and 1600_._4_._peg_._629 | -
Acyl-[acyl-carrier-protein]:malonyl-[acyl-carrier-protein] C-acyltransferase (decarboxylating) | Malonyl-acyl-carrierprotein- + Acetyl-ACP → CO2 + Acetoacetyl-ACP + ACP | cytosol | 2.3.1.179, 2.3.1.180, 2.3.1.41 | 1600_._4_._peg_._625 and 1600_._4_._peg_._629 | -
hexanoyl-[acyl-carrier protein]:malonyl-[acyl-carrier-protein] C-acyltransferase (decarboxylating) | H+ + Hexanoyl-ACP + Malonyl-acyl-carrierprotein- → CO2 + 3-oxooctanoyl-acp + ACP | cytosol | 2.3.1.179, 2.3.1.180, 2.3.1.41 | 1600_._4_._peg_._625 and 1600_._4_._peg_._629 | -
Decanoyl-[acyl-carrier protein]:malonyl-[acyl-carrier-protein] C-acyltransferase (decarboxylating) | Decanoyl-ACP + Malonyl-acyl-carrierprotein- → CO2 + 3-oxododecanoyl-acp + ACP | cytosol | 2.3.1.179, 2.3.1.180, 2.3.1.41 | 1600_._4_._peg_._625 and 1600_._4_._peg_._629 | -
Tetradecanoyl-[acyl-carrier protein]:malonyl-[acyl-carrier-protein] C-acyltransferase (decarboxylating) | Myristoyl-ACP + Malonyl-acyl-carrierprotein- → CO2 + 3-oxohexadecanoyl-acp + ACP | cytosol | 2.3.1.179, 2.3.1.180, 2.3.1.41 | 1600_._4_._peg_._625 and 1600_._4_._peg_._629 | -
Octanoyl-[acyl-carrier protein]:malonyl-[acyl-carrier-protein] C-acyltransferase (decarboxylating) | Octanoyl-ACP + Malonyl-acyl-carrierprotein- → CO2 + 3-oxodecanoyl-acp + ACP | cytosol | 2.3.1.179, 2.3.1.180, 2.3.1.41 | 1600_._4_._peg_._625 and 1600_._4_._peg_._629 | -
Decanoyl-[acyl-carrier protein]:malonyl-CoA C-acyltransferase(decarboxylating, oxoacyl- and enoyl-reducing) | NADH + 2 H+ + (2E)-Decenoyl-[acp] → NAD + Decanoyl-ACP | cytosol | 1.3.1.9, 2.3.1.86 | 1600_._4_._peg_._635 | -
Butyryl-[acyl-carrier protein]:malonyl-CoA C-acyltransferase(decarboxylating, oxoacyl- and enoyl-reducing) | NADH + 2 H+ + But-2-enoyl-[acyl-carrier protein] → NAD + Butyryl-ACP | cytosol | 1.3.1.9, 2.3.1.86 | 1600_._4_._peg_._635 | -
rxn07579 | NADH + H+ + (2E)-Octadecenoyl-[acp] ⇌ NAD + Stearoyl-[acyl-carrier protein] | cytosol | 1.3.1.-, 1.3.1.9 | 1600_._4_._peg_._635 | -
Octanoyl-[acyl-carrier protein]:malonyl-CoA C-acyltransferase(decarboxylating, oxoacyl- and enoyl-reducing) | NADH + H+ + (2E)-Octenoyl-[acp] → NAD + Octanoyl-ACP | cytosol | 1.3.1.9, 2.3.1.86 | 1600_._4_._peg_._635 | -
Hexadecanoyl-[acyl-carrier protein]:malonyl-CoA C-acyltransferase(decarboxylating, oxoacyl- and enoyl-reducing) | NADH + H+ + (2E)-Hexadecenoyl-[acp] → NAD + hexadecanoyl-acp | cytosol | 1.3.1.9, 2.3.1.86 | 1600_._4_._peg_._635 | -
Tetradecanoyl-[acyl-carrier protein]:malonyl-CoA C-acyltransferase(decarboxylating, oxoacyl- and enoyl-reducing) | NADH + 2 H+ + (2E)-Tetradecenoyl-[acp] → NAD + Myristoyl-ACP | cytosol | 1.3.1.9, 2.3.1.86 | 1600_._4_._peg_._635 | -
Hexanoyl-[acyl-carrier protein]:malonyl-CoA C-acyltransferase(decarboxylating, oxoacyl- and enoyl-reducing) | NADH + H+ + (2E)-Hexenoyl-[acp] → NAD + Hexanoyl-ACP | cytosol | 1.3.1.9, 2.3.1.86 | 1600_._4_._peg_._635 | -

Genes: 1600_._4_._peg_._625, 1600_._4_._peg_._629, 1600_._4_._peg_._635, 1600_._4_._peg_._627

Subsystem: Fatty acid biosynthesis